One subsystem of AGORA2 Streptococcus mutans TCI 51, a genome-scale metabolic model of Streptococcus mutans TCI 51, version 2.01: 32 reactions and 54 genes.

reaction | equation | compartment | EC | gene rule | PMID
6-phospho-beta-glucosidase | H2O + Salicin 6-phosphate => 2-(Hydroxymethyl)phenol + D-Glucose 6-phosphate | cytosol | 3.2.1.86 | WP_019322068.1 or K55_RS0107195 or WP_002262788.1 or K55_RS0104385 or I6L88_RS04430 or K55_RS0104980 | -
alpha-D-Glucose 6-phosphate ketol-isomerase | D-Glucose 6-phosphate <=> beta-D-glucose 6-phosphate | cytosol | 5.3.1.9 | WP_002262911.1 or K55_RS0101330 | -
beta-D-Glucose 6-phosphate ketol-isomerase | beta-D-glucose 6-phosphate <=> D-Fructose 6-phosphate | cytosol | 5.3.1.9 | WP_002262911.1 or K55_RS0101330 | -
Phosphofructokinase | ATP + D-Fructose 6-phosphate => ADP + D-Fructose 1,6-bisphosphate + H+ | cytosol | 2.7.1.11 | K55_RS0105380 | -
Fructose-Bisphosphate Aldolase | D-Fructose 1,6-bisphosphate <=> Dihydroxyacetone phosphate + Glyceraldehyde 3-phosphate | cytosol | 4.1.2.13 | K55_RS0100475 | -
Triose-Phosphate Isomerase | Dihydroxyacetone phosphate <=> Glyceraldehyde 3-phosphate | cytosol | 5.3.1.1 | K55_RS0103210 | -
glyceraldehyde-3-phosphate dehydrogenase (NADP+) irreversible | Glyceraldehyde 3-phosphate + H2O + NADP+ => 3-Phospho-D-glycerate + 2 H+ + NADPH | cytosol | - | K55_RS0103040 | -
Phosphoglycerate Kinase | 3-Phospho-D-glycerate + ATP <=> 3-Phospho-D-glyceroyl phosphate + ADP | cytosol | 2.7.2.3 | WP_002262488.1 or K55_RS0101585 | -
Glyceraldehyde-3-Phosphate Dehydrogenase | Glyceraldehyde 3-phosphate + NAD+ + phosphate <=> 3-Phospho-D-glyceroyl phosphate + H+ + NADH | cytosol | 1.2.1.12, 1.2.1.59 | K55_RS0101580 | -
D-Glyceraldehyde-3-phosphate:NADP+ oxidoreductase(phosphorylating) | Glyceraldehyde 3-phosphate + NADP+ + phosphate <=> 3-Phospho-D-glyceroyl phosphate + H+ + NADPH | cytosol | 1.2.1.13, 1.2.1.59 | K55_RS0109595 | -
Phosphoglycerate Mutase | D-Glycerate 2-phosphate <=> 3-Phospho-D-glycerate | cytosol | 5.4.2.1, 5.4.2.11, 5.4.2.12 | K55_RS0102670 or WP_002263410.1 or WP_019322360.1 or I6L88_RS03910 or WP_019322056.1 | -
Fructose-Bisphosphatase | D-Fructose 1,6-bisphosphate + H2O => D-Fructose 6-phosphate + phosphate | cytosol | 3.1.3.11 | K55_RS0106675 | -
Glucose-6-Phosphate Isomerase | D-Glucose 6-phosphate <=> D-Fructose 6-phosphate | cytosol | 5.3.1.9 | K55_RS0101330 or WP_002262911.1 | -
Phosphoglucomutase | D-Glucose 1-phosphate <=> D-Glucose 6-phosphate | cytosol | 5.4.2.2, 5.4.2.5, 5.4.2.8 | K55_RS0104865 or WP_002262263.1 | -
Salicin 6 phosphate glucohydrolase | H2O + Salicin 6-phosphate => 2-(Hydroxymethyl)phenol + beta-D-glucose 6-phosphate | cytosol | 3.2.1.86 | (K55_RS0104980 or I6L88_RS04430 or K55_RS0104385 or K55_RS0107195 or WP_019322068.1 or WP_002262788.1) or (K55_RS0104385 or I6L88_RS04430 or K55_RS0104980 or WP_019322068.1 or K55_RS0107195 or WP_002262788.1) | -
Arbutin 6-phosphate glucohydrolase | Arbutin 6-phosphate + H2O => D-Glucose 6-phosphate + Hydroquinone | cytosol | 3.2.1.86 | K55_RS0104385 or I6L88_RS04430 or K55_RS0104980 or K55_RS0107195 or WP_019322068.1 or WP_002262788.1 | -
Arbutin 6-phosphate glucohydrolase | Arbutin 6-phosphate + H2O => beta-D-glucose 6-phosphate + Hydroquinone | cytosol | 3.2.1.86 | (K55_RS0104980 or I6L88_RS04430 or K55_RS0104385 or K55_RS0107195 or WP_019322068.1 or WP_002262788.1) or (WP_002262788.1 or WP_019322068.1 or K55_RS0107195 or K55_RS0104385 or K55_RS0104980 or I6L88_RS04430) | -
Acetyl Coenzyme A Synthetase | Acetate + ATP + CoA => Acetyl-CoA + AMP + Diphosphate | cytosol | 6.2.1.1 | - | -
pyruvate dehydrogenase (dihydrolipoamide) reversible | S-Acetyldihydrolipoamide + CoA <=> Acetyl-CoA + dihydrolipoamide | cytosol | 2.3.1.12 | K55_RS0106390 or K55_RS0100615 | -
pyruvate dehydrogenase (dihydrolipoamide dehydrogenase) | dihydrolipoamide + NAD+ => H+ + lipoamide + NADH | cytosol | 1.8.1.4 | WP_002309918.1 or K55_RS0106405 or K55_RS0100620 | -
alcohol dehydrogenase (ethanol) | Ethanol + NAD+ <=> Acetaldehyde + H+ + NADH | cytosol | 1.1.1.1, 1.1.1.71 | (K55_RS0108405 or K55_RS0100695) or (K55_RS0108405 or K55_RS0100695) | -
6-phospho-beta-glucosidase | 6-Phospho-beta-D-glucosyl-(1,4)-D-glucose + H2O => D-Glucose 6-phosphate + D-glucose | cytosol | 3.2.1.86 | (K55_RS0104385 or I6L88_RS04430 or K55_RS0104980 or WP_019322068.1 or K55_RS0107195 or WP_002262788.1) or (K55_RS0107195 or WP_019322068.1 or WP_002262788.1 or K55_RS0104385 or K55_RS0104980 or I6L88_RS04430) | -
aldose 1-epimerase (glucose), reversible | beta D-glucose <=> D-glucose | cytosol | 5.1.3.3 | I6L88_RS00900 or K55_RS0107975 | -
Hexokinase (D-Glucose:ATP) | ATP + D-glucose => ADP + D-Glucose 6-phosphate + H+ | cytosol | 2.7.1.1, 2.7.1.2 | I6L88_RS06355 or K55_RS0102435 | -
Enolase | D-Glycerate 2-phosphate <=> H2O + Phosphoenolpyruvate | cytosol | 4.2.1.11 | eno or K55_RS0105640 | -
Pyruvate Kinase | ADP + H+ + Phosphoenolpyruvate => ATP + Pyruvate | cytosol | 2.7.1.40 | K55_RS0105375 or pyk | -
L-Lactate Dehydrogenase | L-lactate + NAD+ <=> H+ + NADH + Pyruvate | cytosol | 1.1.1.27 | (I6L88_RS03870 or K55_RS0105035) or (I6L88_RS03870 or K55_RS0105035) | -
fructose-1-phosphate kinase | ATP + D-Fructose 1-phosphate => ADP + D-Fructose 1,6-bisphosphate + H+ | cytosol | 2.7.1.56 | ((K55_RS0100545 or pfkB or pfkB or K55_RS0103905) and (K55_RS0106715 or K55_RS0100545 or lacC)) or (K55_RS0103985 or WP_002262879.1) | -
glucose-1-phosphate adenylyltransferase | ATP + D-Glucose 1-phosphate + H+ => ADP alpha-D-glucoside(2-) + Diphosphate | cytosol | 2.7.7.27 | K55_RS0106910 and (I6L88_RS02030 or K55_RS0106915) | -
ATPD-glucose 6-phosphotransferase | ATP + beta D-glucose => ADP + beta-D-glucose 6-phosphate + H+ | cytosol | 2.7.1.1 | K55_RS0102435 or I6L88_RS06355 | -
Phosphoenolpyruvate Carboxykinase (GTP) | GTP + Oxaloacetate => CO2 + GDP + Phosphoenolpyruvate | cytosol | 4.1.1.32 | K55_RS0104855 or coaC | -
Phosphofructokinase | ATP + D-Tagatose 6-phosphate => ADP + H+ + D-Tagatose 1,6-biphosphate | cytosol | 2.7.1.11 | ((K55_RS0100545 or pfkB or K55_RS0103905 or pfkB) and (K55_RS0100545 or K55_RS0106715 or lacC)) or K55_RS0105380 or WP_002263586.1 or (K55_RS0103985 or WP_002262879.1) | -

Subsystem: Glycolysis/gluconeogenesis